Cysteine Metabolism in Olsenella uli DSM 7084
Subsystem of EMBL GEMs Olsenella uli DSM 7084, a genome-scale metabolic model of Olsenella uli DSM 7084. It holds 7 reactions and 6 genes.
The model file names no subsystems; reactions are grouped by the subsystem or pathway that their identifiers have in BiGG, VMH, KEGG or MetaCyc, so a group may be only a fragment of its pathway.

- Cys-Gly + H2O → L-Cysteine + Glycine in the cytosol. Alanyl aminopeptidase (cys-gly) (EC 3.4.13.18), encoded by OLSU_RS04615.
- ATP + GTP + H2O + Sulfate → Adenosine 5'-phosphosulfate + GDP + Phosphate + Diphosphate in the cytosol. Sulfate adenyltransferase (EC 2.7.7.4), encoded by tuf.
- Adenosine 5'-phosphosulfate + ATP → ADP + H+ + 3'-Phosphoadenylyl sulfate in the cytosol. Adenylyl-sulfate kinase (EC 2.7.1.25), no gene assigned.
- Glutaredoxin (reduced) + 3'-Phosphoadenylyl sulfate → Glutaredoxin (oxidized) + 2 H+ + Adenosine 3',5'-bisphosphate + Sulfite in the cytosol. Phosphoadenylyl-sulfate reductase (glutaredoxin) (EC 1.8.4.8), encoded by OLSU_RS06835.
- H2O + Adenosine 3',5'-bisphosphate → AMP + Phosphate in the cytosol. 3',5'-bisphosphate nucleotidase (EC 3.1.3.7), no gene assigned.
- Acetyl-CoA + L-Serine ⇌ O-Acetyl-L-serine + CoA in the cytosol. Serine O-acetyltransferase (EC 2.3.1.30), encoded by cysE.
- O-Acetyl-L-serine + Hydrogen sulfide → Acetate + L-Cysteine + H+ in the cytosol. Cysteine synthase (EC 2.5.1.65), encoded by cysK or OLSU_RS08565.